KBase model GCF_000270285.1: Terpenoid backbone biosynthesis
Organism: Eggerthella sp. YY7918
12 reactions and 6 genes.
The model file names no subsystems; reactions are grouped by the subsystem or pathway that their identifiers have in BiGG, VMH, KEGG or MetaCyc, so a group may be only a fragment of its pathway.

1. dimethyallyl diphosphate:NADP+ oxidoreductase (rxn04996_c0), EC 1.17.1.2
   NADPH + H+ + 1-Hydroxy-2-methyl-2-butenyl 4-diphosphate -> H2O + NADP + DMAPP  (cytosol)
   Genes: EGYY_RS08025

2. Dimethylallyl-diphosphate:isopentenyl-diphosphate (rxn01213_c0), EC 2.5.1.1
   Isopentenyldiphosphate + DMAPP -> PPi + H+ + Geranyldiphosphate  (cytosol)

3. Geranyl-diphosphate:isopentenyl-diphosphate geranyltrans-transferase (rxn01466_c0), EC 2.5.1.10
   Isopentenyldiphosphate + Geranyldiphosphate -> PPi + H+ + Farnesyldiphosphate  (cytosol)

4. Undecaprenyl diphosphate synthase (rxn09345_c0), EC 2.5.1.31
   8 Isopentenyldiphosphate + Farnesyldiphosphate <-> 8 PPi + 8 H+ + Bactoprenyl diphosphate  (cytosol)
   Genes: EGYY_RS02890

5. (2E,6E)-farnesyl-diphosphate:isopentenyl-diphosphate farnesyltranstransferase (adding 3 isopentenyl units) (rxn13477_c0), EC 2.5.1.83
   3 Isopentenyldiphosphate + Farnesyldiphosphate -> 3 PPi + 3 H+ + all-trans-Hexaprenyl diphosphate  (cytosol)

6. 1-Deoxy-D-xylulose-5-phosphate isomeroreductase (rxn03958_c0), EC 1.1.1.267
   NADP + 2-C-methyl-D-erythritol4-phosphate <-> NADPH + H+ + 1-deoxy-D-xylulose5-phosphate  (cytosol)
   Genes: EGYY_RS02900

7. 1-hydroxy-2-methyl-2-(E)-butenyl 4-diphosphate reductase (dmpp) (rxn08352_c0), EC 1.17.1.2
   NADH + H+ + 1-Hydroxy-2-methyl-2-butenyl 4-diphosphate -> H2O + NAD + DMAPP  (cytosol)
   Genes: EGYY_RS08025

8. isopentenyl-diphosphate:NAD+ oxidoreductase (rxn08756_c0), EC 1.17.1.2
   NADH + H+ + 1-Hydroxy-2-methyl-2-butenyl 4-diphosphate -> H2O + NAD + Isopentenyldiphosphate  (cytosol)
   Genes: EGYY_RS08025

9. CTP: 2-C-Methyl-D-erythritol 4-phosphate cytidylyltransferase (rxn03907_c0), EC 2.7.7.60
   CTP + 2-C-methyl-D-erythritol4-phosphate <-> PPi + 4--cytidine5-diphospho-2-C-methyl-D-erythritol  (cytosol)
   Genes: EGYY_RS03435

10. ATP:4-(Cytidine 5'-diphospho)-2-C-methyl-D-erythritol 2-phosphotransferase (rxn03908_c0), EC 2.7.1.148
   ATP + 4--cytidine5-diphospho-2-C-methyl-D-erythritol <-> ADP + H+ + 2-phospho-4--cytidine5-diphospho-2-C-methyl-D-erythritol  (cytosol)
   Genes: EGYY_RS12160

11. 2-Phospho-4-(cytidine 5'-diphospho)-2-C-methyl-D-erythritol CMP-lyase (cyclizing) (rxn03910_c0), EC 4.6.1.12
   2-phospho-4--cytidine5-diphospho-2-C-methyl-D-erythritol <-> CMP + 2-C-methyl-D-erythritol2-4-cyclodiphosphate  (cytosol)
   Genes: EGYY_RS03440

12. isopentenyl-diphosphate:NAD(P)+ oxidoreductase (rxn04113_c0), EC 1.17.1.2
   NADPH + H+ + 1-Hydroxy-2-methyl-2-butenyl 4-diphosphate -> H2O + NADP + Isopentenyldiphosphate  (cytosol)
   Genes: EGYY_RS08025

Genes: EGYY_RS08025, EGYY_RS02900, EGYY_RS03440, EGYY_RS12160, EGYY_RS03435, EGYY_RS02890